The Consensus Genome-Scale Metabolic Model of Yeast (hongzhonglu/digital_cell_course): Glycosylphosphatidylinositol (gpi)-anchor biosynthesis
Organism: Saccharomyces cerevisiae S288C
8 reactions and 10 genes.

1. GPI-anchor assembly, step 2 (r_0518), EC 3.5.1.89
   6-(N-acetyl-alpha-D-glucosaminyl)-1-phosphatidyl-1D-myo-inositol + H2O ⇌ 6-(alpha-D-glucosaminyl)-1-phosphatidyl-1D-myo-inositol + acetate + H+  (endoplasmic reticulum)
   Genes: GPI12 [YMR281W]
   Evidence: PMID 10085243
   Note: alternative MetaNetX ID MNXR95258 (PR #220) | KEGG ID curated (PR #220)

2. acylation of GPI inositol at 2 position, GPI-anchor assembly, step 3 (r_0137), EC 2.3.-.-
   6-(alpha-D-glucosaminyl)-1-phosphatidyl-1D-myo-inositol + palmitoyl-CoA ⇌ 6-(alpha-D-glucosaminyl)-O-acyl-1-phosphatidyl-1D-myo-inositol + CoA  (endoplasmic reticulum)
   Genes: GWT1 [YJL091C]
   Evidence: PMID 12714589

3. GPI-anchor assembly, step 5 (r_0519), EC 2.4.1.-
   6-(alpha-D-glucosaminyl)-O-acyl-1-phosphatidyl-1D-myo-inositol + dolichyl D-mannosyl phosphate ⇌ 6-O-[alpha-D-mannosyl-(1->4)-alpha-D-glucosaminyl]-O-acyl-1-phosphatidyl-1D-myo-inositol + dolichyl phosphate  (endoplasmic reticulum)
   Genes: PBN1 [YCL052C] and GPI14 [YJR013W]
   Evidence: PMID 11102867

4. GPI-anchor assembly, step 6 (r_0520), EC 2.-.-.-
   6-O-[alpha-D-mannosyl-(1->4)-alpha-D-glucosaminyl]-O-acyl-1-phosphatidyl-1D-myo-inositol + phosphatidylethanolamine backbone ⇌ 6-O-{2-O-[(2-aminoethyl)phosphoryl]-alpha-D-mannosyl-(1->4)-alpha-D-glucosaminyl}-O-acyl-1-phosphatidyl-1D-myo-inositol  (endoplasmic reticulum)
   Genes: MCD4 [YKL165C]
   Evidence: PMID 11102867

5. GPI-anchor assembly, step 7 (r_0521), EC 2.4.1.-
   6-O-{2-O-[(2-aminoethyl)phosphoryl]-alpha-D-mannosyl-(1->4)-alpha-D-glucosaminyl}-O-acyl-1-phosphatidyl-1D-myo-inositol + dolichyl D-mannosyl phosphate ⇌ 6-O-{alpha-D-mannosyl-(1->6)-2-O-[(2-aminoethyl)phosphoryl]-alpha-D-mannosyl-(1->4)-alpha-D-glucosaminyl}-O-acyl-1-phosphatidyl-1D-myo-inositol + dolichyl phosphate  (endoplasmic reticulum)
   Genes: GPI18 [YBR004C]
   Evidence: PMID 15623507

6. GPI-anchor assembly, step 8 (r_0522), EC 2.4.1.-
   6-O-{alpha-D-mannosyl-(1->6)-2-O-[(2-aminoethyl)phosphoryl]-alpha-D-mannosyl-(1->4)-alpha-D-glucosaminyl}-O-acyl-1-phosphatidyl-1D-myo-inositol + dolichyl D-mannosyl phosphate ⇌ 6-O-{alpha-D-mannosyl-(1->2)-alpha-D-mannosyl-(1->6)-2-O-[(2-aminoethyl)phosphoryl]-alpha-D-mannosyl-(1->4)-alpha-D-glucosaminyl}-O-acyl-1-phosphatidyl-1D-myo-inositol  (endoplasmic reticulum)
   Genes: GPI10 [YGL142C]
   Evidence: PMID 11102867

7. GPI-anchor assembly, step 9 (r_0523), EC 2.-.-.-
   6-O-{alpha-D-mannosyl-(1->2)-alpha-D-mannosyl-(1->6)-2-O-[(2-aminoethyl)phosphoryl]-alpha-D-mannosyl-(1->4)-alpha-D-glucosaminyl}-O-acyl-1-phosphatidyl-1D-myo-inositol + phosphatidylethanolamine backbone ⇌ 6-[6-(2-aminoethylphosphoryl)-alpha-mannosyl-(1->6)-2-(2-aminoethylphosphoryl)-alpha-mannosyl-(1->6)-alpha-2-(2-aminoethylphosphoryl)mannosyl-(1->4)-alpha-glucosaminyl]-O-acyl-1-phosphatidyl-1D-myo-inositol + diglyceride backbone  (endoplasmic reticulum)
   Genes: GPI11 [YDR302W] or GPI13 [YLL031C]
   Evidence: PMID 10793139

8. GPI mannosyltransferase 4 (EC 2.4.1.-) (GPI mannosyltransferase IV) (GPI-MT-IV) (r_4322)
   dolichyl D-mannosyl phosphate + G00149 ⇌ dolichyl phosphate + H+ + G00140  (endoplasmic reticulum)
   Genes: SMP3 [YOR149C]
   Note: added after new annotation (PR #142)

Genes: GWT1, GPI12, PBN1, GPI14, MCD4, GPI18, GPI10, GPI11, GPI13, SMP3